One subsystem of AGORA2 Cutibacterium acnes HL063PA2, a genome-scale metabolic model of Cutibacterium acnes HL063PA2, version 2.01: 20 reactions and 9 genes.

1. S-adenosylmethione:2-demthylmenaquinole methyltransferase (menaquinone 8), EC 2.1.1.163
   2-Demethylmenaquinol 8 + S-Adenosyl-L-methionine => S-Adenosyl-L-homocysteine + H+ + Menaquinol 8  (cytosol)

2. S-adenosylmethione:2-demthylmenaquinone methyltransferase (menaquinone 8)
   2-Demethylmenaquinone 8 + S-Adenosyl-L-methionine <=> S-Adenosyl-L-homocysteine + H+ + Menaquinone 8  (cytosol)
   Genes: 765114.3.452.peg

3. Chorismate pyruvate lyase, EC 4.1.3.40
   chorismate => 4-hydroxybenzoate + Pyruvate  (cytosol)

4. Hydroxybenzoate octaprenyltransferase, EC 2.5.1.39
   4-hydroxybenzoate + all-trans-Octaprenyl diphosphate => 3-Octaprenyl-4-hydroxybenzoate + Diphosphate  (cytosol)

5. Octaprenyl-hydroxybenzoate decarboxylase, EC 4.1.1.-
   3-Octaprenyl-4-hydroxybenzoate + H+ => 2-Octaprenylphenol + CO2  (cytosol)

6. 2-Octaprenylphenol hydroxylase (anaerobic)
   2-Octaprenylphenol + 2 ATP + 3 H2O + NAD+ => 2-Octaprenyl-6-hydroxyphenol + 2 ADP + 3 H+ + NADH + 2 phosphate  (cytosol)

7. 2-octaprenyl-6-hydroxyphenol methylase, EC 2.1.1.222, 2.1.1.64
   2-Octaprenyl-6-hydroxyphenol + S-Adenosyl-L-methionine => 2-Octaprenyl-6-methoxyphenol + S-Adenosyl-L-homocysteine + H+  (cytosol)

8. 2-octaprenyl-6-methoxyphenol hydroxylase (anaerobic), EC 1.14.13.-
   2-Octaprenyl-6-methoxyphenol + 2 ATP + 3 H2O + NAD+ => 2-Octaprenyl-6-methoxy-1,4-benzoquinol + 2 ADP + 3 H+ + NADH + 2 phosphate  (cytosol)

9. 2-Octaprenyl-6-methoxy-benzoquinol methylase, EC 2.1.1.201
   2-Octaprenyl-6-methoxy-1,4-benzoquinol + S-Adenosyl-L-methionine => 2-Octaprenyl-3-methyl-6-methoxy- 1,4-benzoquinol + S-Adenosyl-L-homocysteine + H+  (cytosol)

10. 2-Octaprenyl-3-methyl-6-methoxy-1,4-benzoquinol hydroxylase (anaerobic), EC 1.14.13.-
   2-Octaprenyl-3-methyl-6-methoxy- 1,4-benzoquinol + 2 ATP + 3 H2O + NAD+ => 2-Octaprenyl-3-methyl-5-hydroxy-6-methoxy-1,4-benzoquinol + 2 ADP + 3 H+ + NADH + 2 phosphate  (cytosol)

11. 3-Dimethylubiquinonol 3-methyltransferase, EC 2.1.1.64
   2-Octaprenyl-3-methyl-5-hydroxy-6-methoxy-1,4-benzoquinol + S-Adenosyl-L-methionine => S-Adenosyl-L-homocysteine + H+ + Ubiquinol-8  (cytosol)

12. isochorismate synthase, EC 5.4.99.6
   chorismate <=> Isochorismate  (cytosol)
   Genes: 765114.3.1909.peg

13. 2-succinyl-5-enolpyruvyl-6-hydroxy-3-cyclohexene-1-carboxylic-acid synthase, EC 2.2.1.9
   2-Oxoglutarate + H+ + Isochorismate => 2-Succinyl-5-enolpyruvyl-6-hydroxy-3-cyclohexene-1-carboxylate + CO2  (cytosol)
   Genes: 765114.3.1908.peg

14. 2-succinyl-6-hydroxy-2,4-cyclohexadiene-1-carboxylate synthase, EC 4.2.99.20
   2-Succinyl-5-enolpyruvyl-6-hydroxy-3-cyclohexene-1-carboxylate => 2-Succinyl-6-hydroxy-2,4-cyclohexadiene-1-carboxylate + Pyruvate  (cytosol)

15. O-succinylbenzoate-CoA synthase, EC 4.2.1.-
   2-Succinyl-6-hydroxy-2,4-cyclohexadiene-1-carboxylate => H2O + o-Succinylbenzoate  (cytosol)
   Genes: 765114.3.1907.peg

16. o-succinylbenzoate-CoA ligase, EC 6.2.1.26
   ATP + CoA + o-Succinylbenzoate => AMP + Diphosphate + O-Succinylbenzoyl-CoA  (cytosol)
   Genes: 765114.3.1912.peg

17. 1,4-dihydroxy-2-naphthoyl-CoA synthase
   H+ + O-Succinylbenzoyl-CoA => 1,4-Dihydroxy-2-naphthoyl-CoA + H2O  (cytosol)
   Genes: HMPREF9612_RS02390

18. 1,4-dihydroxy-2-naphthoyl-CoA hydrolase
   1,4-Dihydroxy-2-naphthoyl-CoA + H2O => CoA + 1,4-Dihydroxy-2-naphthoate + H+  (cytosol)
   Genes: 765114.3.1789.peg

19. 1,4-dihydroxy-2-naphthoate octaprenyltransferase
   1,4-Dihydroxy-2-naphthoate + all-trans-Octaprenyl diphosphate => 2-Demethylmenaquinone 8 + CO2 + H+ + Diphosphate  (cytosol)
   Genes: 765114.3.460.peg

20. naphthoate synthase, EC 4.1.3.36
   O-Succinylbenzoyl-CoA => CoA + 1,4-Dihydroxy-2-naphthoate  (cytosol)
   Genes: 765114.3.1913.peg

Subsystem: Ubiquinone and other terpenoid-quinone biosynthesis